Fatty acid synthesis in an organism or community that the file does not name
Subsystem of SRR9219863.asm1 (Gibbons-Lab/2021_microbiome_course_data), a genome-scale metabolic model of an organism or community that the file does not name. It holds 4 reactions and 10 genes.
The model file names no subsystems; reactions are grouped by the subsystem or pathway that their identifiers have in BiGG, VMH, KEGG or MetaCyc, so a group may be only a fragment of its pathway.

reaction | equation | compartment | EC | gene rule | PMID
FASC141ACP: Fatty acid biosynthesis (n-C14:1) | Dodecanoyl-ACP (n-C12:0ACP) + 2 H+ + Malonyl-[acyl-carrier protein] + NADPH → Acyl carrier protein + CO2 + H2O + NADP+ + Cis-tetradec-7-enoyl-[acyl-carrier protein] (n-C14:1) | cytosol | - | (k141_1122_40 and k141_262_1 and k141_300_2 and k141_499_58 and k141_499_60) or (k141_1122_40 and k141_262_1 and k141_300_2 and k141_499_58 and k141_965_2) | -
KAS13: B-ketoacyl synthetase (octadecanoate) | Acetyl-CoA + 23 H+ + 8 Malonyl CoA + 16 NADPH → 8 CO2 + 9 CoA + 7 H2O + 16 NADP+ + Octadecanoate (n-C18:0) | cytosol | 2.3.1.41 | (k141_262_1 and k141_499_58 and k141_499_60 and k141_499_62 and k141_789_80) or (k141_262_1 and k141_302_1 and k141_499_58 and k141_499_60 and k141_499_62 and k141_677_97) | -
KAS17: B-ketoacyl synthetase (n-C18:1) | Acetyl-CoA + 22 H+ + 8 Malonyl CoA + 15 NADPH → 8 CO2 + 9 CoA + 7 H2O + 15 NADP+ + Octadecenoate (n-C18:1) | cytosol | - | (k141_262_1 and k141_499_58 and k141_499_60 and k141_499_62 and k141_789_80) or (k141_262_1 and k141_302_1 and k141_499_58 and k141_499_60 and k141_499_62 and k141_677_97) | -
KAS7: B-ketoacyl synthetase (n-C16:1) | Acetyl-CoA + 19 H+ + 7 Malonyl CoA + 13 NADPH → 7 CO2 + 8 CoA + 6 H2O + Hexadecenoate (n-C16:1) + 13 NADP+ | cytosol | - | (k141_262_1 and k141_499_58 and k141_499_60 and k141_499_62 and k141_789_80) or (k141_262_1 and k141_302_1 and k141_499_58 and k141_499_60 and k141_499_62 and k141_677_97) | -

Genes: k141_1122_40, k141_262_1, k141_300_2, k141_499_58, k141_499_60, k141_965_2, k141_499_62, k141_789_80, k141_302_1, k141_677_97